EMBL GEMs Chlorobium phaeobacteroides BS1: Aromatic Compounds Degradation, B Ketoadipate pathway
Organism: Chlorobium phaeobacteroides BS1
5 reactions and 1 gene.
The model file names no subsystems; reactions are grouped by the subsystem or pathway that their identifiers have in BiGG, VMH, KEGG or MetaCyc, so a group may be only a fragment of its pathway.

1. Dehydroshikimate dehydratase (DHSKDH), EC 4.2.1.118
   3-Dehydroshikimate => H2O + 3,4-Dihydroxybenzoate  (cytosol)

2. Protocatechuate 3 4 dioxygenase (PCADYOX), EC 1.13.11.3
   O2 + 3,4-Dihydroxybenzoate => 2 H+ + Cis,cis-Butadiene-1,2,4-tricarboxylate  (cytosol)

3. MUCCY kt (MUCCY_kt), EC 5.5.1.2
   H+ + Cis,cis-Butadiene-1,2,4-tricarboxylate => 4-Carboxymuconolactone  (cytosol)

4. 4CMLCL kt (4CMLCL_kt), EC 4.1.1.44
   H+ + 4-Carboxymuconolactone => CO2 + 5-Oxo-4,5-dihydrofuran-2-acetate  (cytosol)

5. 3-oxoadipate enol-lactone hydrolase (OXOAEL), EC 3.1.1.24
   H2O + 5-Oxo-4,5-dihydrofuran-2-acetate => H+ + 3-Oxoadipate  (cytosol)
   Genes: WP_012474523.1